metaCycRxns (SysBioChalmers/RAVEN): pentose phosphate pathway (partial)
Organism: an organism or community that the file does not name
3 reactions.

- D-Ribulose5-phosphate ⇌ D-Xylulose5-phosphate. D-Ribulose-5-phosphate 3-epimerase (EC 5.1.3.1), no gene assigned.
- Sedoheptulose7-phosphate + Glyceraldehyde3-phosphate ⇌ ribose-5-phosphate + D-Xylulose5-phosphate. Sedoheptulose-7-phosphate:D-glyceraldehyde-3-phosphate (EC 2.2.1.1), no gene assigned.
- D-Erythrose4-phosphate + D-Xylulose5-phosphate ⇌ 6-O-phosphonato-beta-D-fructofuranose + Glyceraldehyde3-phosphate. D-Fructose 6-phosphate:D-glyceraldehyde-3-phosphate glycolaldehyde transferase (EC 2.2.1.1), no gene assigned.